# beta-Alanine metabolism - Capnocytophaga sp. oral taxon 902
KEGG pathway capo00410
Organism: Capnocytophaga sp. oral taxon 902 (Prokaryotes > Bacteria > Bacteroidota > Capnocytophaga)
The steps and any description are KEGG's general ones. This genome's genes are matched to them by orthology.
Class: Metabolism > Metabolism of other amino acids

[Reactions]
* beta-Alanine => Pantothenate. ATP + (R)-Pantoate + beta-Alanine <=> AMP + Diphosphate + Pantothenate (R02473, EC 6.3.2.1). Catalysed by pantoate--beta-alanine ligase: HW278_09680.
* L-Aspartate => beta-Alanine. L-Aspartate <=> beta-Alanine + CO2 (R00489, EC 4.1.1.11). Catalysed by aspartate 1-decarboxylase: HW278_01635.
